Lactobacillus gasseri strain 4M13 (Tjmoutinho/Lactobacillus): Alanine, aspartate and glutamate metabolism
Organism: Lactobacillus gasseri
8 reactions and 9 genes.
The model file names no subsystems; reactions are grouped by the subsystem or pathway that their identifiers have in BiGG, VMH, KEGG or MetaCyc, so a group may be only a fragment of its pathway.

reaction | equation | compartment | EC | gene rule | PMID
Succinate-semialdehyde:NADP+ oxidoreductase | H2O + NADP + 4-Oxobutanoate -> NADPH + Succinate + 2 H+ | cytosol | 1.2.1.16, 1.2.1.79 | 1596__SBML_DOT6SBML_DOT__peg_._1255 | -
N-Acetyl-L-aspartate amidohydrolase | H2O + N-Acetyl-L-aspartate <-> Acetate + L-Aspartate | cytosol | 3.5.1.15 | 1596__SBML_DOT6SBML_DOT__peg_._13 or 1596__SBML_DOT6SBML_DOT__peg_._2137 or 1596__SBML_DOT6SBML_DOT__peg_._955 | -
L-aspartate:L-glutamine amido-ligase (AMP-forming) | H2O + ATP + L-Aspartate + L-Glutamine -> PPi + AMP + L-Glutamate + 2 H+ + L-Asparagine | cytosol | 6.3.5.4 | 1596__SBML_DOT6SBML_DOT__peg_._785 | -
L-Glutamate:ammonia ligase (ADP-forming) | ATP + NH3 + L-Glutamate -> ADP + Phosphate + L-Glutamine + H+ | cytosol | 6.3.1.2 | 1596__SBML_DOT6SBML_DOT__peg_._1432 | -
L-Glutamine amidohydrolase | H2O + L-Glutamine -> NH3 + L-Glutamate | cytosol | 3.5.1.2, 3.5.1.38, 6.3.5.4 | 1596__SBML_DOT6SBML_DOT__peg_._403 | -
L-Aspartate:ammonia ligase (AMP-forming) | ATP + NH3 + L-Aspartate -> PPi + AMP + 2 H+ + L-Asparagine | cytosol | 6.3.1.1, 6.3.5.4 | 1596__SBML_DOT6SBML_DOT__peg_._1071 | -
Succinate-semialdehyde:NAD+ oxidoreductase | H2O + NAD + 4-Oxobutanoate -> NADH + Succinate + 2 H+ | cytosol | 1.2.1.16, 1.2.1.24 | 1596__SBML_DOT6SBML_DOT__peg_._1255 | -
Carbon-dioxide:ammonia ligase (ADP-forming,carbamate-phosphorylating) | H2O + 2 ATP + CO2 + NH3 <-> 2 ADP + Phosphate + 3 H+ + Carbamoylphosphate | cytosol | 6.3.4.16, 6.3.4.16- | 1596__SBML_DOT6SBML_DOT__peg_._687 | -